Toluene degradation in Mycobacterium szulgai
Subsystem of 1787.14 (emmamglass/ProbioticsAndWomensHealth), a genome-scale metabolic model of Mycobacterium szulgai. It holds 7 reactions and 20 genes.
The model file names no subsystems; reactions are grouped by the subsystem or pathway that their identifiers have in BiGG, VMH, KEGG or MetaCyc, so a group may be only a fragment of its pathway.
Identifiers like mfj:MFLOJ_53260 are KEGG genes, often of other species, which seem to stand in for this genome's matching genes.

1. toluene, ferredoxin:oxygen oxidoreductase (rxn11959_c), EC 1.14.13.-, 1.14.15.-
   Phenylcarbinol + Oxidizedferredoxin + H2O <=> Toluol + Reducedferredoxin + O2 + 2 H+  (cytosol)
   Genes: mfj:MFLOJ_53260 or mfj:MFLOJ_53280 or mfj:MFLOJ_53300 or mfj:MFLOJ_53290 or mter:4434518_03547

2. Toluene,Nadph:Oxogen Oxidoreductase (3-Hydroxylating) (rxn02541_c), EC 1.14.13.-
   NADPH + O2 + H+ + Toluol => m-Cresol + H2O + NADP  (cytosol)
   Genes: mfj:MFLOJ_53260 or mfj:MFLOJ_53280 or mfj:MFLOJ_53300 or mfj:MFLOJ_53290 or mter:4434518_03547

3. Dienelactone Hydrolase (rxn16084_c), EC 3.1.1.45
   2-Chloro-5-methyl-cis-dienelactone + H2O <=> 2-Chloro-5-methylmaleylacetate + H+  (cytosol)
   Genes: kal:KALB_5842 or tpx:Turpa_0281 or mkn:MKAN_01775 or mmi:MMAR_1955 or mkn:MKAN_04810 or mfj:MFLOJ_47000 or mfa:Mfla_2602 or mfj:MFLOJ_05630

4. Dienelactone Hydrolase (rxn16082_c), EC 3.1.1.45
   3-Chloro-2-methylmaleylacetate + H+ => 3-Chloro-2-methyldienelactone + H2O  (cytosol)
   Genes: kal:KALB_5842 or tpx:Turpa_0281 or mkn:MKAN_01775 or mmi:MMAR_1955 or mkn:MKAN_04810 or mfj:MFLOJ_47000 or mfa:Mfla_2602 or mfj:MFLOJ_05630

5. R05599 (rxn30972_c), EC 4.2.1.-
   E-Phenylitaconyl-CoA + H2O <=> (Hydroxymethylphenyl)succinyl-CoA  (cytosol)
   Genes: smic:SmB9_10450 or fal:FRAAL3397

6. rxn03867 (rxn03867_c), EC 2.3.1.-, 2.3.1.M17
   Benzoylsuccinyl-CoA + CoA <=> Succinyl-CoA + Benzoyl-CoA  (cytosol)
   Genes: tcl:Tchl_1385

7. rxn03868 (rxn03868_c), EC 2.8.3.15
   Benzylsuccinate + Succinyl-CoA <=> Benzylsuccinyl-CoA + Succinate  (cytosol)
   Genes: bbr:BB4334 or amq:AMETH_4630 or hdh:G5B40_14185 or vei:Veis_4269